One subsystem of AGORA2 Staphylococcus hominis subsp hominis C80, a genome-scale metabolic model of Staphylococcus hominis subsp hominis C80, version 2.01: 6 reactions and 3 genes.

1. 4-(cytidine 5-diphospho)-2-C-methyl-D-erythritol kinase, EC 2.7.1.148
   4-(cytidine 5-diphospho)-2-C-methyl-D-erythritol + ATP => 2-phospho-4-(cytidine 5-diphospho)-2-C-methyl-D-erythritol + ADP + H+  (cytosol)
   Genes: g.1455.peg.1000

2. Dehydrosqualene desaturase (EC 1.14.99.-), EC 1.3.8.2
   Dehydrosqualene + 3 FAD => 4,4-Diaponeurosporene + 3 FADH2  (cytosol)
   Genes: g.1455.peg.1967

3. geranylgeranyltranstransferase, EC 2.5.1.81
   2-trans,6-trans,10-trans-geranylgeranyl diphosphate(3-) + Isopentenyl diphosphate => all-trans-Pentaprenyl diphosphate + Diphosphate  (cytosol)
   Genes: g.1455.peg.251

4. trans-pentaprenyltranstransferase, EC 2.5.1.90
   Isopentenyl diphosphate + all-trans-Pentaprenyl diphosphate => all-trans-Hexaprenyl diphosphate + Diphosphate  (cytosol)
   Genes: g.1455.peg.251

5. trans-hexaprenyltranstransferase, EC 2.5.1.30
   all-trans-Hexaprenyl diphosphate + Isopentenyl diphosphate => all-trans-Heptaprenyl diphosphate + Diphosphate  (cytosol)
   Genes: g.1455.peg.251 and unknown gene

6. all-trans-Heptaprenyltransferase, EC 2.5.1.90
   all-trans-Heptaprenyl diphosphate + Isopentenyl diphosphate => all-trans-Octaprenyl diphosphate + Diphosphate  (cytosol)

Subsystem: Terpenoid backbone biosynthesis